Organism: Bos taurus
Category: Metabolite Pathway / Metabolic
Propagated by homology from SMP0015747

## Reactions
1. PC(22:4(7Z,10Z,13Z,16Z)/22:5(7Z,10Z,13Z,16Z,19Z)) + L-Serine => PS(22:4(7Z,10Z,13Z,16Z)/22:5(7Z,10Z,13Z,16Z,19Z)) + Choline; catalyst: Phosphatidylserine synthase 1 (PTDSS1); EC 2.7.8.-
2. Transport: PS(22:4(7Z,10Z,13Z,16Z)/22:5(7Z,10Z,13Z,16Z,19Z)) [Endoplasmic Reticulum Membrane] => PS(22:4(7Z,10Z,13Z,16Z)/22:5(7Z,10Z,13Z,16Z,19Z)) [Mitochondrial Inner Membrane]
3. PS(22:4(7Z,10Z,13Z,16Z)/22:5(7Z,10Z,13Z,16Z,19Z)) => PE(22:4(7Z,10Z,13Z,16Z)/22:5(7Z,10Z,13Z,16Z,19Z)) + Carbon dioxide; catalyst: Phosphatidylserine decarboxylase proenzyme, mitochondrial (PISD)
4. Transport: PE(22:4(7Z,10Z,13Z,16Z)/22:5(7Z,10Z,13Z,16Z,19Z)) [Endoplasmic Reticulum Membrane] => PE(22:4(7Z,10Z,13Z,16Z)/22:5(7Z,10Z,13Z,16Z,19Z)) [Mitochondrial Inner Membrane]
5. Ethanolamine + Adenosine triphosphate => Adenosine diphosphate + Hydrogen Ion + O-Phosphoethanolamine; catalyst: Choline kinase alpha (CHKA); EC 2.7.1.82
6. Cytidine triphosphate + O-Phosphoethanolamine => CDP-Ethanolamine + Pyrophosphate; catalyst: Ethanolamine-phosphate cytidylyltransferase (PCYT2); EC 2.7.7.14
7. DG(22:4(7Z,10Z,13Z,16Z)/22:5(7Z,10Z,13Z,16Z,19Z)/0:0) + CDP-Ethanolamine => Cytidine monophosphate + PE(22:4(7Z,10Z,13Z,16Z)/22:5(7Z,10Z,13Z,16Z,19Z)); catalyst: Ethanolaminephosphotransferase 1 (SELENOI)

## Linked pathways
Phosphatidylcholine Biosynthesis via PC(22:4(7Z,10Z,13Z,16Z)/22:5(7Z,10Z,13Z,16Z,19Z))

## Proteins
Phosphatidylserine decarboxylase proenzyme, mitochondrial (PISD, Q58DH2); Ethanolamine-phosphate cytidylyltransferase (PCYT2, Q5EA75); Choline kinase alpha (CHKA, F1MI39); Phosphatidylserine synthase 1 (PTDSS1, Q2KHY9); Ethanolaminephosphotransferase 1 (SELENOI, Q17QM4)

## Metabolites
Adenosine diphosphate; Adenosine triphosphate; CDP-Ethanolamine; Carbon dioxide; Choline; Cytidine monophosphate; Cytidine triphosphate; DG(22:4(7Z,10Z,13Z,16Z)/22:5(7Z,10Z,13Z,16Z,19Z)/0:0); Ethanolamine; Hydrogen Ion; L-Serine; O-Phosphoethanolamine; PC(22:4(7Z,10Z,13Z,16Z)/22:5(7Z,10Z,13Z,16Z,19Z)); PE(22:4(7Z,10Z,13Z,16Z)/22:5(7Z,10Z,13Z,16Z,19Z)); PS(22:4(7Z,10Z,13Z,16Z)/22:5(7Z,10Z,13Z,16Z,19Z)); Pyrophosphate

## Description
Phosphatidylethanolamines (PE) are a class of phospholipids that incorporate a phosphoric acid headgroup into a diacylglycerol backbone. They are the second most abundant phospholipid in eukaryotic cell membranes, and contrary to phosphatidylcholine, it is concentrated with phosphatidylserine in the cell membrane's inner leaflet. In the visualization, all enzymes that are dark green in colour are membrane-localized. The first pathway synthesizes phosphatidylethanolamine from ethanolamine via the Kennedy pathway. First, the cytosol-localized enzyme choline/ethanolamine kinase catalyzes the conversion of choline into phosphocholine. Second, choline-phosphate cytidylyltransferase, localized to the endoplasmic reticulum membrane, catalyzes the conversion of phosphocholine to CDP-choline. Last, choline/ethanolaminephosphotransferase catalyzes phosphatidylcholine biosynthesis from CDP-choline. It requires either magnesium or manganese ions as cofactors. Phosphatidylethanolamine is also synthesized from phosphatidylserine at the mitochondrial inner membrane by phosphatidylserine decarboxylase. Phosphatidylserine, itself, is synthesized using a base-exchange reaction with phosphatidylcholine. This reaction is catalyzed by phosphatidylserine synthase which is located in the endoplasmic reticulum membrane.

## References
PMID 19393038, PMID 16305752, PMID 6859873

Pathway: Phosphatidylethanolamine Biosynthesis PE(22:4(7Z,10Z,13Z,16Z)/22:5(7Z,10Z,13Z,16Z,19Z)) (SMP0082655, PW083673)